AGORA2 Roseburia nov ERR2221407: Thiamine metabolism
Organism: Roseburia nov ERR2221407
8 reactions and 13 genes.

- 5-amino-1-(5-phospho-D-ribosyl)imidazole + Water → 4-Amino-5-hydroxymethyl-2-methylpyrimidine + glycolaldehyde + 0.5 O2 + hydrogenphosphate in the cytosol. 4-amino-5-hydroxymethyl-2-methylpyrimidine synthetase, encoded by ERR2221407.contigs.RAST.CDS.3709. MetaNetX MNXR80464.
- 4-Amino-5-hydroxymethyl-2-methylpyrimidine + ATP → 4-Amino-2-methyl-5-phosphomethylpyrimidine + ADP + proton in the cytosol. hydroxymethylpyrimidine kinase (ATP) (EC 2.7.1.49), encoded by ERR2221407.contigs.RAST.CDS.1945. MetaNetX MNXR2985.
- 4-Amino-2-methyl-5-phosphomethylpyrimidine + ATP → 2-Methyl-4-amino-5-hydroxymethylpyrimidine diphosphate + ADP in the cytosol. phosphomethylpyrimidine kinase (EC 2.7.4.7), encoded by ERR2221407.contigs.RAST.CDS.1945. MetaNetX MNXR69768.
- 2-Methyl-4-amino-5-hydroxymethylpyrimidine diphosphate + 4-Methyl-5-(2-phosphoethyl)-thiazole + proton → Diphosphate + Thiamin monophosphate in the cytosol. thiamine-phosphate diphosphorylase (EC 2.5.1.3), encoded by ERR2221407.contigs.RAST.CDS.1946. MetaNetX MNXR55960.
- 5-amino-1-(5-phospho-D-ribosyl)imidazole + Water + Nicotinamide adenine dinucleotide → 4-Amino-2-methyl-5-phosphomethylpyrimidine + 2 Formate + 3 proton + Nicotinamide adenine dinucleotide - reduced in the cytosol. 4-amino-2-methyl-5-phosphomethylpyrimidine synthetase, no gene assigned. MetaNetX MNXR68362.
- 4-Methyl-5-(2-hydroxyethyl)-thiazole + ATP → 4-Methyl-5-(2-phosphoethyl)-thiazole + ADP + proton in the cytosol. hydroxyethylthiazole kinase (EC 2.7.1.50), encoded by ERR2221407.contigs.RAST.CDS.1943. MetaNetX MNXR2946.
- ATP + L-cysteine + 1-deoxy-D-xylulose 5-phosphate + L-tyrosine → 4-Hydroxy-benzyl alcohol + 4-Methyl-5-(2-phosphoethyl)-thiazole + L-alanine + AMP + Carbon dioxide + Water + proton + Diphosphate in the cytosol. thiazole phosphate synthesis, encoded by ERR2221407.contigs.RAST.CDS.2276 and unknown gene and (ERR2221407.contigs.RAST.CDS.2744 or ERR2221407.contigs.RAST.CDS.1654 or ERR2221407.contigs.RAST.CDS.2083 or ERR2221407.contigs.RAST.CDS.3250) and (ERR2221407.contigs.RAST.CDS.2275 or ERR2221407.contigs.RAST.CDS.2694) and ERR2221407.contigs.RAST.CDS.2693 and unknown gene. MetaNetX MNXR69971.
- ATP + Thiamin → AMP + proton + Thiamine diphosphate in the cytosol. Thiamin Pyrophosphokinase (Ec 2.7.6.2), encoded by ERR2221407.contigs.RAST.CDS.1207. KEGG R00619; MetaNetX MNXR104886.

Genes: ERR2221407.contigs.RAST.CDS.3709, ERR2221407.contigs.RAST.CDS.1943, ERR2221407.contigs.RAST.CDS.1945, ERR2221407.contigs.RAST.CDS.2276, ERR2221407.contigs.RAST.CDS.2744, ERR2221407.contigs.RAST.CDS.1654, ERR2221407.contigs.RAST.CDS.2083, ERR2221407.contigs.RAST.CDS.3250, ERR2221407.contigs.RAST.CDS.2275, ERR2221407.contigs.RAST.CDS.2694, ERR2221407.contigs.RAST.CDS.2693, ERR2221407.contigs.RAST.CDS.1207, ERR2221407.contigs.RAST.CDS.1946